One carbon pool by folate in Gardnerella vaginalis
Subsystem of 2702.336 (emmamglass/bacterialvaginosis_interactions), a genome-scale metabolic model of Gardnerella vaginalis. It holds 14 reactions and 9 genes.
The model file names no subsystems; reactions are grouped by the subsystem or pathway that their identifiers have in BiGG, VMH, KEGG or MetaCyc, so a group may be only a fragment of its pathway.
The model names genes by KEGG entries, such as lpil:LIP_0154. These are probably homologs, not this organism's own genes.

1. 5-Formyltetrahydrofolate Cyclo-Ligase, EC 6.3.3.2
   5-Formyltetrahydrofolate + ATP → 5-10-Methenyltetrahydrofolate + ADP + Phosphate  (cytosol)
   Genes: lpil:LIP_0154

2. N2-Formyl-N1-(5-phospho-D-ribosyl)glycinamide formyltransferase, EC 2.1.2.2
   Tetrahydrofolate + N-Formyl-GAR + 2 H+ ⇌ GAR + H2O + 5-10-Methenyltetrahydrofolate  (cytosol)
   Genes: gva:HMPREF0424_1029

3. Methenyltetrahydrofolate Cyclohydrolase, EC 3.5.4.9
   H+ + 10-Formyltetrahydrofolate ⇌ H2O + 5-10-Methenyltetrahydrofolate  (cytosol)
   Genes: gva:HMPREF0424_0600

4. Methylenetetrahydrofolate Dehydrogenase (Nadp+), EC 1.5.1.5
   NADPH + 5-10-Methenyltetrahydrofolate ⇌ NADP + 5-10-Methylenetetrahydrofolate  (cytosol)
   Genes: gva:HMPREF0424_0600

5. 5-Methyltetrahydrofolate:Nad+ Oxidoreductase, EC 1.5.1.20
   NADH + H+ + 5-10-Methylenetetrahydrofolate ⇌ NAD + 5-Methyltetrahydrofolate  (cytosol)
   Genes: gva:HMPREF0424_0933

6. 5,10-methylenetetrahydrofolate reductase (FADH)-(NADP), EC 1.5.1.20
   NADPH + H+ + 5-10-Methylenetetrahydrofolate ⇌ NADP + 5-Methyltetrahydrofolate  (cytosol)
   Genes: gva:HMPREF0424_0933

7. 10-Formyltetrahydrofolate:L-methionyl-tRNA N-formyltransferase, EC 2.1.2.9
   L-Methionyl-tRNA + 10-Formyltetrahydrofolate ⇌ N-Formylmethionyl-tRNA + H+ + Tetrahydrofolate  (cytosol)
   Genes: thep:DYI95_004580 or gva:HMPREF0424_0899 or tmr:Tmar_0918

8. Formate--Tetrahydrofolate Ligase, EC 6.3.4.3
   ATP + Formate + Tetrahydrofolate ⇌ ADP + Phosphate + 10-Formyltetrahydrofolate  (cytosol)
   Genes: gva:HMPREF0424_1261

9. 5,6,7,8-Tetrahydrofolate:Nadp+ Oxidoreductase, EC 1.5.1.3
   Folate + 2 NADPH + 2 H+ ⇌ 2 NADP + Tetrahydrofolate  (cytosol)
   Genes: gva:HMPREF0424_0405

10. 5,6,7,8-tetrahydrofolate:NADP+ oxidoreductase, EC 1.5.1.3
   NADP + Tetrahydrofolate ⇌ NADPH + H+ + Dihydrofolate  (cytosol)
   Genes: gva:HMPREF0424_0405

11. Dihydrofolate:NAD+ oxidoreductase, EC 1.5.1.3
   NAD + Dihydrofolate ⇌ NADH + H+ + Folate  (cytosol)
   Genes: gva:HMPREF0424_0405

12. 5,6,7,8-Tetrahydrofolate:NAD+ oxidoreductase, EC 1.5.1.3
   2 NAD + Tetrahydrofolate ⇌ 2 NADH + 2 H+ + Folate  (cytosol)
   Genes: gva:HMPREF0424_0405

13. Dihydrofolate:NADP+ oxidoreductase, EC 1.5.1.3
   NADP + Dihydrofolate ⇌ NADPH + H+ + Folate  (cytosol)
   Genes: gva:HMPREF0424_0405

14. 5,6,7,8-Tetrahydrofolate:NAD+ oxidoreductase, EC 1.5.1.3
   NADH + H+ + Dihydrofolate ⇌ NAD + Tetrahydrofolate  (cytosol)
   Genes: gva:HMPREF0424_0405

Genes: lpil:LIP_0154, gva:HMPREF0424_1029, thep:DYI95_004580, gva:HMPREF0424_0899, tmr:Tmar_0918, gva:HMPREF0424_1261, gva:HMPREF0424_0405, gva:HMPREF0424_0933, gva:HMPREF0424_0600